A KEGG organism pathway
Organism: Parasphaerochaeta coccoides (Prokaryotes > Bacteria > Spirochaetota > Parasphaerochaeta) (part 4 of 4)
The steps and any description are KEGG's general ones. This genome's genes are matched to them by orthology.

Further reactions
- Nicotinate D-ribonucleoside <=> Nicotinate. Nicotinate D-ribonucleoside + Orthophosphate <=> Nicotinate + alpha-D-Ribose 1-phosphate + H+ (R02295, EC 2.4.2.1). Catalysed by purine-nucleoside phosphorylase: Spico_0066; purine-nucleoside phosphorylase: Spico_1108.
- NAD+ <=> NADP+. ATP + NAD+ <=> ADP + NADP+ (R00104, EC 2.7.1.23). Catalysed by NAD+ kinase: Spico_0661.
- NAD+ <=> Nicotinamide. NAD+ + Histone N6-acetyl-L-lysine + H2O <=> Nicotinamide + Histone-L-lysine + O-Acetyl-ADP-ribose + H+ (R10633, EC 2.3.1.286). Catalysed by NAD-dependent protein deacetylase/lipoamidase: Spico_0486.
- NAD+ <=> Nicotinamide. NAD+ + Protein N6-acetyl-L-lysine + H2O <=> Nicotinamide + Protein lysine + O-Acetyl-ADP-ribose + H+ (R10634, EC 2.3.1.286). Catalysed by NAD-dependent protein deacetylase/lipoamidase: Spico_0486.
- NAD+ <=> NADP+. NADPH + NAD+ + H+ <=> NADP+ + NADH + H+ (R13176, EC 7.1.1.1). Catalysed by proton-translocating NAD(P)+ transhydrogenase subunit alpha: Spico_1503, Spico_1504; proton-translocating NAD(P)+ transhydrogenase subunit beta: Spico_1502.
- dGDP <=> dGTP. dGTP + Pyruvate <=> dGDP + Phosphoenolpyruvate (R01858, EC 2.7.1.40). Catalysed by pyruvate kinase: Spico_0349.
- dCDP <=> dCMP. ATP + dCMP <=> ADP + dCDP (R01665, EC 2.7.4.25). Catalysed by CMP/dCMP kinase: Spico_0612, Spico_0906.
- Links Enzyme N6-(lipoyl)lysine + 4-Methyl-2-oxopentanoate and [Dihydrolipoyllysine-residue (2-methylpropanoyl)transferase] S-(3-methylbutanoyl)dihydrolipoyllysine. 4-Methyl-2-oxopentanoate + Enzyme N6-(lipoyl)lysine <=> [Dihydrolipoyllysine-residue (2-methylpropanoyl)transferase] S-(3-methylbutanoyl)dihydrolipoyllysine + CO2 (R01702, EC 1.2.4.4). Catalysed by 2-oxoisovalerate dehydrogenase E1 component: Spico_1292, Spico_1651.
- Indole <=> L-Tryptophan. L-Serine + Indole <=> L-Tryptophan + H2O (R00674, EC 4.2.1.20). Catalysed by tryptophan synthase beta chain: Spico_0870.
- Pyridoxamine phosphate <=> Pyridoxamine. ATP + Pyridoxamine <=> ADP + Pyridoxamine phosphate (R02493, EC 2.7.1.35). Catalysed by pyridoxine kinase: Spico_1059.
- O-Phospho-L-serine <=> L-Cysteine. O-Phospho-L-serine + Hydrogen sulfide <=> L-Cysteine + Orthophosphate (R07274, EC 2.5.1.47). Catalysed by cysteine synthase: Spico_1758.
- Thymidine <=> dTMP. ATP + Thymidine <=> ADP + dTMP (R01567, EC 2.7.1.21). Catalysed by thymidine kinase: Spico_0037.
- dTTP <=> dTMP. dTTP + H2O <=> dTMP + Diphosphate (R11323, EC 3.6.1.-). Catalysed by nucleoside triphosphate pyrophosphatase: Spico_0689.
- Thymidine <=> dTMP. dTMP + H2O <=> Thymidine + Orthophosphate (R01569, EC 3.1.3.5). Catalysed by 5'-nucleotidase: Spico_1730; 5'/3'-nucleotidase: Spico_1231; 5'-nucleotidase / UDP-sugar diphosphatase: Spico_0964.
- Biotin <=> Biotinyl-5'-AMP. ATP + Biotin <=> Diphosphate + Biotinyl-5'-AMP (R01074, EC 6.3.4.15). Catalysed by BirA family transcriptional regulator, biotin operon repressor / biotin---[acetyl-CoA-carboxylase] ligase: Spico_1006.
- Biotinyl-5'-AMP <=> Holo-[carboxylase]. Biotinyl-5'-AMP + Apo-[carboxylase] <=> AMP + Holo-[carboxylase] (R05145, EC 6.3.4.15). Catalysed by BirA family transcriptional regulator, biotin operon repressor / biotin---[acetyl-CoA-carboxylase] ligase: Spico_1006.
- Starch <=> Dextrin. Starch <=> Dextrin + Maltose (R02112, EC 3.2.1.133). Catalysed by cyclomaltodextrinase / maltogenic alpha-amylase / neopullulanase: Spico_1050.
- Cyclomaltodextrin <=> Maltodextrin. Cyclomaltodextrin + H2O <=> Maltodextrin (R03122, EC 3.2.1.54). Catalysed by cyclomaltodextrinase / maltogenic alpha-amylase / neopullulanase: Spico_1050.
- Maltodextrin <=> Maltose. Maltodextrin + H2O <=> Maltose (R11262, EC 3.2.1.133). Catalysed by cyclomaltodextrinase / maltogenic alpha-amylase / neopullulanase: Spico_1050.
- Maltose <=> D-Glucose. Maltose + H2O <=> 2 D-Glucose (R00028, EC 3.2.1.20). Catalysed by alpha-glucosidase: Spico_1069.
- Maltose <=> D-Glucose. Amylose + n D-Glucose <=> n Maltose (R05196, EC 2.4.1.25). Catalysed by 4-alpha-glucanotransferase: Spico_0443, Spico_1597.
- S-Adenosyl-L-homocysteine <=> S-Inosyl-L-homocysteine. S-Adenosyl-L-homocysteine + H2O <=> S-Inosyl-L-homocysteine + Ammonia (R00193, EC 3.5.4.28). Catalysed by 5-methylthioadenosine/S-adenosylhomocysteine deaminase: Spico_0979.
- Naringenin <=> Naringenin 7-O-beta-D-glucoside. Naringenin 7-O-beta-D-glucoside + H2O <=> Naringenin + beta-D-Glucose (R13081, EC 3.2.1.21). Catalysed by beta-glucosidase: Spico_0720; beta-glucosidase: Spico_0747, Spico_0770.
- (S)-4-Hydroxymandelonitrile <=> Dhurrin. Dhurrin + H2O <=> (S)-4-Hydroxymandelonitrile + beta-D-Glucose (R10035, EC 3.2.1.21). Catalysed by beta-glucosidase: Spico_0720; beta-glucosidase: Spico_0747, Spico_0770.
- Sphingosine <=> Psychosine. Psychosine + H2O <=> D-Galactose + Sphingosine (R13179, EC 3.2.1.46). Catalysed by galactosylceramidase: Spico_0384.
- N-Acylsphingosine <=> Galactosylceramide. Galactosylceramide + H2O <=> D-Galactose + N-Acylsphingosine (R03617, EC 3.2.1.46). Catalysed by galactosylceramidase: Spico_0384.
- Reduced FMN <=> FMN. Reduced FMN + NADP+ <=> FMN + NADPH + H+ (R05706, EC 1.5.1.39). Catalysed by FMN reductase [NAD(P)H]: Spico_1094.
- Propanoate <=> Propanoyl-CoA. ATP + Propanoate + CoA <=> AMP + Diphosphate + Propanoyl-CoA (R00925, EC 6.2.1.1). Catalysed by acetyl-CoA synthetase: Spico_1567.
- Propanoate <=> Propanoyl phosphate. ATP + Propanoate <=> ADP + Propanoyl phosphate (R01353, EC 2.7.2.1). Catalysed by acetate kinase: Spico_0875.
- D-Tagatose 6-phosphate <=> D-Tagatose 1,6-bisphosphate. D-Tagatose 6-phosphate + ATP <=> D-Tagatose 1,6-bisphosphate + ADP (R03236, EC 2.7.1.11). Catalysed by 6-phosphofructokinase 1: Spico_1788.
- D-Tagatose 6-phosphate <=> D-Tagatose 1,6-bisphosphate. CTP + D-Tagatose 6-phosphate <=> CDP + D-Tagatose 1,6-bisphosphate (R03237, EC 2.7.1.11). Catalysed by 6-phosphofructokinase 1: Spico_1788.
- D-Tagatose 6-phosphate <=> D-Tagatose 1,6-bisphosphate. UTP + D-Tagatose 6-phosphate <=> UDP + D-Tagatose 1,6-bisphosphate (R03238, EC 2.7.1.11). Catalysed by 6-phosphofructokinase 1: Spico_1788.
- D-Tagatose 6-phosphate <=> D-Tagatose 1,6-bisphosphate. ITP + D-Tagatose 6-phosphate <=> IDP + D-Tagatose 1,6-bisphosphate (R03239, EC 2.7.1.11). Catalysed by 6-phosphofructokinase 1: Spico_1788.
- 4-Aminobutyraldehyde <=> 4-Aminobutanoate. 4-Aminobutyraldehyde + NADP+ + H2O <=> 4-Aminobutanoate + NADPH + H+ (R01986, EC 1.2.1.3). Catalysed by aldehyde dehydrogenase (NAD+): Spico_0892.
- 4-Aminobutyraldehyde <=> 4-Aminobutanoate. 4-Aminobutyraldehyde + NAD+ + H2O <=> 4-Aminobutanoate + NADH + H+ (R02549, EC 1.2.1.3). Catalysed by aldehyde dehydrogenase (NAD+): Spico_0892.
- 3,4-Dihydroxymandelaldehyde <=> 3,4-Dihydroxyphenylethyleneglycol. 3,4-Dihydroxyphenylethyleneglycol + NAD+ <=> 3,4-Dihydroxymandelaldehyde + NADH + H+ (R04880, EC 1.1.1.1). Catalysed by acetaldehyde dehydrogenase / alcohol dehydrogenase: alcohol dehydrogenase AdhE.
- N-Methylhydantoin <=> N-Carbamoylsarcosine. ATP + N-Methylhydantoin + 2 H2O <=> ADP + Orthophosphate + N-Carbamoylsarcosine (R03187, EC 3.5.2.14). Catalysed by N-methylhydantoinase A: Spico_1778.
- 3'-Phosphoadenylyl sulfate <=> Adenylyl sulfate. 3'-Phosphoadenylyl sulfate + H2O <=> Adenylyl sulfate + Orthophosphate (R00508, EC 3.1.3.7). Catalysed by 3'(2'), 5'-bisphosphate nucleotidase: Spico_0677; bifunctional oligoribonuclease and PAP phosphatase NrnA: Spico_0795.
- D-Galactose <=> D-Tagatose (R13545, EC 5.3.1.4). Catalysed by L-arabinose isomerase: Spico_0342.
- Arabinan <=> L-Arabinose. Arabinan + H2O <=> Arabinan + L-Arabinose (R01762, EC 3.2.1.55). Catalysed by alpha-L-arabinofuranosidase: Spico_0340.
- Lactose <=> alpha-D-Glucose + D-Galactose. Lactose + H2O <=> alpha-D-Glucose + D-Galactose (R01678, EC 3.2.1.23). Catalysed by beta-galactosidase: Spico_0718, Spico_1613.
- Raffinose <=> Sucrose. Raffinose + H2O <=> D-Galactose + Sucrose (R01103, EC 3.2.1.22). Catalysed by alpha-galactosidase: Spico_0769, Spico_1068.
- Melibiose <=> D-Glucose. Melibiose + H2O <=> D-Galactose + D-Glucose (R01101, EC 3.2.1.22). Catalysed by alpha-galactosidase: Spico_0769, Spico_1068.
- D-Gal alpha 1->6D-Gal alpha 1->6D-Glucose <=> D-Galactose. D-Gal alpha 1->6D-Gal alpha 1->6D-Glucose + H2O <=> D-Galactose + Melibiose (R05549, EC 3.2.1.22). Catalysed by alpha-galactosidase: Spico_0769, Spico_1068.
- Raffinose <=> Stachyose. Stachyose + H2O <=> Raffinose + D-Galactose (R03634, EC 3.2.1.22). Catalysed by alpha-galactosidase: Spico_0769, Spico_1068.
- sn-Glycerol 3-phosphate <=> Glycerol. ATP + Glycerol <=> ADP + sn-Glycerol 3-phosphate (R00847, EC 2.7.1.30). Catalysed by glycerol kinase: Spico_1557.
- 1,2-Diacyl-sn-glycerol <=> 1,2-Diacyl-3-alpha-D-glucosyl-sn-glycerol. UDP-glucose + 1,2-Diacyl-sn-glycerol <=> UDP + 1,2-Diacyl-3-alpha-D-glucosyl-sn-glycerol (R10850, EC 2.4.1.337). Catalysed by 1,2-diacylglycerol 3-alpha-glucosyltransferase: Spico_0304.
- N-Acetyl-D-glucosamine 6-phosphate <=> D-Glucosamine 6-phosphate. N-Acetyl-D-glucosamine 6-phosphate + H2O <=> D-Glucosamine 6-phosphate + Acetate (R02059, EC 3.5.1.25). Catalysed by N-acetylglucosamine-6-phosphate deacetylase: Spico_1850.
- Lactosylceramide <=> Globotriaosylceramide. H2O + Globotriaosylceramide <=> D-Galactose + Lactosylceramide (R05961, EC 3.2.1.22). Catalysed by alpha-galactosidase: Spico_0769, Spico_1068.
- Globotriaosylceramide <=> Globoside. H2O + Globoside <=> N-Acetyl-D-galactosamine + Globotriaosylceramide (R05963, EC 3.2.1.52). Catalysed by hexosaminidase: Spico_0897.
- GM3 <=> GM2. GM2 + H2O <=> GM3 + N-Acetyl-D-galactosamine (R06004, EC 3.2.1.52). Catalysed by hexosaminidase: Spico_0897.
- 5-Dehydro-4-deoxy-D-glucuronate <=> (4S)-4,6-Dihydroxy-2,5-dioxohexanoate (R04383, EC 5.3.1.17). Catalysed by 4-deoxy-L-threo-5-hexosulose-uronate ketol-isomerase: Spico_1844.
- CDP-diacylglycerol <=> Phosphatidylglycerophosphate. CDP-diacylglycerol + sn-Glycerol 3-phosphate <=> CMP + Phosphatidylglycerophosphate (R01801, EC 2.7.8.5). Catalysed by CDP-diacylglycerol---glycerol-3-phosphate 3-phosphatidyltransferase: Spico_0221.
- Cardiolipin <=> Phosphatidylglycerol. 2 Phosphatidylglycerol <=> Cardiolipin + Glycerol (R07390, EC 2.7.8.-). Catalysed by cardiolipin synthase A/B: Spico_0300, Spico_1080.
- D-Glucose 6-phosphate <=> D-Glucose. ATP + D-Glucose <=> ADP + D-Glucose 6-phosphate (R00299, EC 2.7.1.1, 2.7.1.2). Catalysed by hexokinase: Spico_1061; glucokinase: Spico_0094, Spico_1622.
- D-Glucose 6-phosphate <=> D-Fructose 6-phosphate (R00771, EC 5.3.1.9). Catalysed by glucose-6-phosphate isomerase: Spico_1786; glucose-6-phosphate isomerase, archaeal: Spico_0010.
- Lactosylceramide <=> Glucosylceramide. Lactosylceramide + H2O <=> Glucosylceramide + D-Galactose (R03355, EC 3.2.1.23). Catalysed by beta-galactosidase: Spico_0718, Spico_1613.
- Lactosylceramide sulfate <=> Gangliotriaosylceramide-II3 sulfate. Gangliotriaosylceramide-II3 sulfate + H2O <=> Lactosylceramide sulfate + N-Acetyl-D-galactosamine (R12963, EC 3.2.1.52). Catalysed by hexosaminidase: Spico_0897.
- Cys-Gly <=> Glycine + L-Cysteine. Cys-Gly + H2O <=> L-Cysteine + Glycine (R00899, EC 3.4.13.-). Catalysed by dipeptidase D: Spico_1851.
- R-S-Cysteinylglycine <=> S-Substituted L-cysteine. R-S-Cysteinylglycine + H2O <=> S-Substituted L-cysteine + Glycine (R04951, EC 3.4.13.-). Catalysed by dipeptidase D: Spico_1851.
- L-Fucose <=> L-Fuculose (R03163, EC 5.3.1.25, 5.3.1.3). Catalysed by L-fucose/D-arabinose isomerase: Spico_1665.
- L-Fuculose 1-phosphate <=> Glycerone phosphate. L-Fuculose 1-phosphate <=> Glycerone phosphate + (S)-Lactaldehyde (R02262, EC 4.1.2.17). Catalysed by L-fuculose-phosphate aldolase: Spico_0120.
- 4-Hydroxy-2-oxoglutarate <=> Glyoxylate. 4-Hydroxy-2-oxoglutarate <=> Pyruvate + Glyoxylate (R00470, EC 4.1.3.42). Catalysed by 2-dehydro-3-deoxyphosphogluconate aldolase / (4S)-4-hydroxy-2-oxoglutarate aldolase: Spico_0041.
- L-Asparagine <=> L-Aspartate. ATP + L-Aspartate + Ammonia <=> AMP + Diphosphate + L-Asparagine (R00483, EC 6.3.1.1). Catalysed by aspartate--ammonia ligase: Spico_1551.
- L-Asparagine <=> L-Aspartate. L-Asparagine + H2O <=> L-Aspartate + Ammonia (R00485, EC 3.5.1.1). Catalysed by L-asparaginase: Spico_0270.
- L-Asparagine <=> L-Aspartate. ATP + L-Aspartate + L-Glutamine + H2O <=> AMP + Diphosphate + L-Asparagine + L-Glutamate (R00578, EC 6.3.5.4). Catalysed by asparagine synthase (glutamine-hydrolysing): Spico_1769.
- ITP <=> IMP. ITP + H2O <=> IMP + Diphosphate (R00720, EC 3.6.1.66). Catalysed by XTP/dITP diphosphohydrolase: Spico_0797.
- Ethanol <=> Acetaldehyde. Ethanol + NAD+ <=> Acetaldehyde + NADH + H+ (R00754, EC 1.1.1.1). Catalysed by acetaldehyde dehydrogenase / alcohol dehydrogenase: alcohol dehydrogenase AdhE.
- D-Ribose <=> D-Ribose 5-phosphate. ATP + D-Ribose <=> ADP + D-Ribose 5-phosphate (R01051, EC 2.7.1.15). Catalysed by ribokinase: Spico_0021, Spico_1255.
- ADP-ribose <=> D-Ribose 5-phosphate. ADP-ribose + H2O <=> AMP + D-Ribose 5-phosphate (R01054, EC 3.6.1.13, 3.6.1.-). Catalysed by ADP-ribose diphosphatase: Spico_1307.
- Butanal <=> Butanoyl-CoA. Butanal + CoA + NAD+ <=> Butanoyl-CoA + NADH + H+ (R01172, EC 1.2.1.10). Catalysed by acetaldehyde dehydrogenase / alcohol dehydrogenase: alcohol dehydrogenase AdhE.
- O-Acetyl-L-homoserine <=> L-Homocysteine. O-Acetyl-L-homoserine + Hydrogen sulfide <=> L-Homocysteine + Acetate (R01287, EC 2.5.1.49). Catalysed by O-acetylhomoserine (thiol)-lyase: Spico_1473.
- 1,4-beta-D-Xylan <=> D-Xylose. D-Xylose + 1,4-beta-D-Xylan <=> 1,4-beta-D-Xylan + H2O (R01433, EC 3.2.1.37). Catalysed by xylan 1,4-beta-xylosidase: Spico_0671; xylan 1,4-beta-xylosidase: Spico_0724.
- D-Xylose <=> D-Xylulose (R01432, EC 5.3.1.5). Catalysed by xylose isomerase: Spico_0156, Spico_1261.
- Deoxycytidine <=> dCMP. dCMP + H2O <=> Deoxycytidine + Orthophosphate (R01664, EC 3.1.3.5). Catalysed by 5'-nucleotidase: Spico_1730; 5'/3'-nucleotidase: Spico_1231; 5'-nucleotidase / UDP-sugar diphosphatase: Spico_0964.
- (R)-S-Lactoylglutathione <=> (R)-Lactate. (R)-S-Lactoylglutathione + H2O <=> Glutathione + (R)-Lactate (R01736, EC 3.1.2.6). Catalysed by hydroxyacylglutathione hydrolase: Spico_0292, Spico_0452.
- O-Acetyl-L-homoserine <=> L-Homoserine. Acetyl-CoA + L-Homoserine <=> CoA + O-Acetyl-L-homoserine (R01776, EC 2.3.1.31). Catalysed by homoserine O-succinyltransferase/O-acetyltransferase: Spico_1472.
- D-Glucosamine <=> D-Glucosamine 6-phosphate. ATP + D-Glucosamine <=> ADP + D-Glucosamine 6-phosphate (R01961, EC 2.7.1.1). Catalysed by hexokinase: Spico_1061.
- O-Acetyl-L-homoserine <=> L-Homocysteine. O-Acetyl-L-homoserine + Thiosulfate + Thioredoxin + H+ <=> L-Homocysteine + Sulfite + Thioredoxin disulfide + Acetate (R02026). Catalysed by cystathionine gamma-synthase: Spico_1380; O-acetylhomoserine (thiol)-lyase: Spico_1473.
- Imidazole-4-acetaldehyde <=> Imidazole-4-acetate. Imidazole-4-acetaldehyde + NAD+ + H2O <=> Imidazole-4-acetate + NADH + H+ (R04065, EC 1.2.1.3). Catalysed by aldehyde dehydrogenase (NAD+): Spico_0892.
- (S)-Lactaldehyde <=> Methylglyoxal. (S)-Lactaldehyde + NADP+ <=> Methylglyoxal + NADPH + H+ (R02260, EC 1.1.1.283). Catalysed by methylglyoxal/glyoxal reductase: Spico_1581.
- Nicotinamide-beta-riboside <=> Nicotinamide. Nicotinamide-beta-riboside + Orthophosphate <=> Nicotinamide + alpha-D-Ribose 1-phosphate (R02294, EC 2.4.2.1). Catalysed by purine-nucleoside phosphorylase: Spico_0066; purine-nucleoside phosphorylase: Spico_1108.
- Nicotinamide-beta-riboside <=> Nicotinamide D-ribonucleotide. Nicotinamide D-ribonucleotide + H2O <=> Nicotinamide-beta-riboside + Orthophosphate (R02323, EC 3.1.3.5). Catalysed by 5'-nucleotidase: Spico_1730; 5'/3'-nucleotidase: Spico_1231; 5'-nucleotidase / UDP-sugar diphosphatase: Spico_0964.
- Nicotinamide D-ribonucleotide <=> NAD+. ATP + Nicotinamide D-ribonucleotide <=> Diphosphate + NAD+ (R00137, EC 2.7.7.18). Catalysed by nicotinate-nucleotide adenylyltransferase: Spico_1000.
- L-Rhamnose <=> L-Rhamnulose (R02437, EC 5.3.1.14). Catalysed by L-rhamnose isomerase: Spico_1661.
- L-Rhamnulose <=> L-Rhamnulose 1-phosphate. ATP + L-Rhamnulose <=> ADP + L-Rhamnulose 1-phosphate (R03014, EC 2.7.1.5). Catalysed by rhamnulokinase: Spico_1647.
- Deoxyuridine <=> dUMP. ATP + Deoxyuridine <=> ADP + dUMP (R02099, EC 2.7.1.21). Catalysed by thymidine kinase: Spico_0037.
- Deoxyuridine <=> dUMP. dUMP + H2O <=> Deoxyuridine + Orthophosphate (R02102, EC 3.1.3.5). Catalysed by 5'-nucleotidase: Spico_1730; 5'/3'-nucleotidase: Spico_1231; 5'-nucleotidase / UDP-sugar diphosphatase: Spico_0964.
- Deoxyuridine <=> Uracil. Deoxyuridine + Orthophosphate <=> Uracil + 2-Deoxy-D-ribose 1-phosphate (R02484, EC 2.4.2.3, 2.4.2.1). Catalysed by uridine phosphorylase: Spico_0460; purine-nucleoside phosphorylase: Spico_0066; purine-nucleoside phosphorylase: Spico_1108.
- beta-D-Fructose 6-phosphate <=> alpha-D-Glucose 6-phosphate. alpha-D-Glucose 6-phosphate <=> beta-D-Fructose 6-phosphate (R02740, EC 5.3.1.9). Catalysed by glucose-6-phosphate isomerase: Spico_1786; glucose-6-phosphate isomerase, archaeal: Spico_0010.
- 2-Deoxy-D-ribose 1-phosphate <=> 2-Deoxy-D-ribose 5-phosphate (R02749, EC 5.4.2.7). Catalysed by phosphopentomutase: Spico_1510.
- 2-Deoxy-D-ribose 5-phosphate <=> D-Glyceraldehyde 3-phosphate. 2-Deoxy-D-ribose 5-phosphate <=> D-Glyceraldehyde 3-phosphate + Acetaldehyde (R01066, EC 4.1.2.4). Catalysed by deoxyribose-phosphate aldolase: Spico_0036.
- 2-Deoxy-D-ribose 5-phosphate <=> Deoxyribose. 2-Deoxy-D-ribose 5-phosphate + ADP <=> Deoxyribose + ATP (R02750, EC 2.7.1.15). Catalysed by ribokinase: Spico_0021, Spico_1255.
- 3-Oxoacyl-[acyl-carrier protein] <=> (3R)-3-Hydroxyacyl-[acyl-carrier protein]. (3R)-3-Hydroxyacyl-[acyl-carrier protein] + NADP+ <=> 3-Oxoacyl-[acyl-carrier protein] + NADPH + H+ (R02767, EC 1.1.1.100). Catalysed by 3-oxoacyl-[acyl-carrier protein] reductase: Spico_1561, Spico_1573.
- (3R)-3-Hydroxyacyl-[acyl-carrier protein] <=> trans-2,3-Dehydroacyl-[acyl-carrier protein]. (3R)-3-Hydroxyacyl-[acyl-carrier protein] <=> trans-2,3-Dehydroacyl-[acyl-carrier protein] + H2O (R10208, EC 4.2.1.59). Catalysed by 3-hydroxyacyl-[acyl-carrier-protein] dehydratase: Spico_1559.
- UDP-N-acetylmuramoyl-L-alanine <=> UDP-N-acetylmuramoyl-L-alanyl-D-glutamate. ATP + UDP-N-acetylmuramoyl-L-alanine + D-Glutamate <=> ADP + Orthophosphate + UDP-N-acetylmuramoyl-L-alanyl-D-glutamate (R02783, EC 6.3.2.9). Catalysed by UDP-N-acetylmuramoylalanine--D-glutamate ligase: Spico_0703.
- UDP-N-acetylmuramoyl-L-alanyl-gamma-D-glutamyl-L-lysine <=> UDPMurNAc(oyl-L-Ala-D-gamma-Glu-L-Lys-D-Ala-D-Ala). ATP + UDP-N-acetylmuramoyl-L-alanyl-gamma-D-glutamyl-L-lysine + D-Alanyl-D-alanine <=> ADP + Orthophosphate + UDPMurNAc(oyl-L-Ala-D-gamma-Glu-L-Lys-D-Ala-D-Ala) (R04573, EC 6.3.2.10). Catalysed by UDP-N-acetylmuramoyl-tripeptide--D-alanyl-D-alanine ligase: Spico_0653.
- UDPMurNAc(oyl-L-Ala-D-gamma-Glu-L-Lys-D-Ala-D-Ala) <=> MurAc(oyl-L-Ala-D-gamma-Glu-L-Lys-D-Ala-D-Ala)-diphospho-undecaprenol. UDPMurNAc(oyl-L-Ala-D-gamma-Glu-L-Lys-D-Ala-D-Ala) + di-trans,poly-cis-Undecaprenyl phosphate <=> UMP + MurAc(oyl-L-Ala-D-gamma-Glu-L-Lys-D-Ala-D-Ala)-diphospho-undecaprenol (R05629, EC 2.7.8.13). Catalysed by phospho-N-acetylmuramoyl-pentapeptide-transferase: Spico_0652.
- MurAc(oyl-L-Ala-D-gamma-Glu-L-Lys-D-Ala-D-Ala)-diphospho-undecaprenol <=> Undecaprenyl-diphospho-N-acetylmuramoyl-(N-acetylglucosamine)-L-alanyl-gamma-D-glutamyl-L-lysyl-D-alanyl-D-alanine. MurAc(oyl-L-Ala-D-gamma-Glu-L-Lys-D-Ala-D-Ala)-diphospho-undecaprenol + UDP-N-acetyl-alpha-D-glucosamine <=> Undecaprenyl-diphospho-N-acetylmuramoyl-(N-acetylglucosamine)-L-alanyl-gamma-D-glutamyl-L-lysyl-D-alanyl-D-alanine + UDP (R05662, EC 2.4.1.227). Catalysed by UDP-N-acetylglucosamine--N-acetylmuramyl-(pentapeptide) pyrophosphoryl-undecaprenol N-acetylglucosamine transferase: Spico_0638.
- XTP <=> Xanthosine 5'-phosphate. XTP + H2O <=> Xanthosine 5'-phosphate + Diphosphate (R02720, EC 3.6.1.66). Catalysed by XTP/dITP diphosphohydrolase: Spico_0797.
- Pantetheine <=> Pantetheine 4'-phosphate. ATP + Pantetheine <=> ADP + Pantetheine 4'-phosphate (R02971, EC 2.7.1.33). Catalysed by type III pantothenate kinase: Spico_0623.
- 3-Mercaptolactate <=> Mercaptopyruvate. 3-Mercaptolactate + NAD+ <=> Mercaptopyruvate + NADH + H+ (R03104, EC 1.1.1.27). Catalysed by L-lactate dehydrogenase: Spico_1643.
- UDP-N-acetylmuramoyl-L-alanine <=> UDP-N-acetylmuramate. ATP + UDP-N-acetylmuramate + L-Alanine <=> ADP + Orthophosphate + UDP-N-acetylmuramoyl-L-alanine (R03193, EC 6.3.2.8). Catalysed by UDP-N-acetylmuramate--alanine ligase: Spico_0908.
- O-Acetyl-L-homoserine <=> L-Cystathionine. O-Acetyl-L-homoserine + L-Cysteine <=> L-Cystathionine + Acetate (R03217, EC 2.5.1.48). Catalysed by cystathionine gamma-synthase: Spico_1380.
- 4-Trimethylammoniobutanal <=> 4-Trimethylammoniobutanoate. 4-Trimethylammoniobutanal + NAD+ + H2O <=> 4-Trimethylammoniobutanoate + NADH + H+ (R03283, EC 1.2.1.3). Catalysed by aldehyde dehydrogenase (NAD+): Spico_0892.
- 2',3'-Cyclic AMP <=> 3'-AMP. 2',3'-Cyclic AMP + H2O <=> 3'-AMP (R03537, EC 3.1.4.16). Catalysed by 2',3'-cyclic-nucleotide 2'-phosphodiesterase: Spico_1688.
- 3'-AMP <=> Adenosine. 3'-AMP + H2O <=> Adenosine + Orthophosphate (R01562, EC 3.1.3.6). Catalysed by 5'/3'-nucleotidase: Spico_1231.
- 2',3'-Cyclic UMP <=> 3'-UMP. 2',3'-Cyclic UMP + H2O <=> 3'-UMP (R03538, EC 3.1.4.16). Catalysed by 2',3'-cyclic-nucleotide 2'-phosphodiesterase: Spico_1688.
- 3'-UMP <=> Uridine. 3'-UMP + H2O <=> Uridine + Orthophosphate (R01877, EC 3.1.3.6). Catalysed by 5'/3'-nucleotidase: Spico_1231.
- Carbamate <=> Carbamoyl phosphate. ATP + Carbamate <=> ADP + Carbamoyl phosphate (R01395, EC 6.3.5.5). Catalysed by carbamoyl-phosphate synthase large subunit: Spico_1731; carbamoyl-phosphate synthase small subunit: Spico_1732.
- D-Allose 6-phosphate <=> D-Allulose 6-phosphate (R09030, EC 5.3.1.6). Catalysed by ribose 5-phosphate isomerase B: Spico_1077.
- L-Selenocysteine <=> L-Alanine + Hydrogen selenide. L-Selenocysteine + Reduced acceptor <=> Hydrogen selenide + L-Alanine + Acceptor (R03599, EC 4.4.1.16). Catalysed by cysteine desulfurase / selenocysteine lyase: Spico_1761.
- Glutaminyl-tRNA <=> L-Glutamine. ATP + L-Glutamine + tRNA(Gln) <=> AMP + Diphosphate + Glutaminyl-tRNA (R03652, EC 6.1.1.18). Catalysed by glutaminyl-tRNA synthetase: Spico_0948.
- Phylloquinone <=> Phylloquinol. Phylloquinone + NADH + H+ <=> Phylloquinol + NAD+ (R03816, EC 1.6.5.2). Catalysed by NAD(P)H dehydrogenase (quinone): Spico_0071.
- 2',3'-Cyclic CMP <=> 3'-CMP. 2',3'-Cyclic CMP + H2O <=> 3'-CMP (R03929, EC 3.1.4.16). Catalysed by 2',3'-cyclic-nucleotide 2'-phosphodiesterase: Spico_1688.
- 3'-CMP <=> Cytidine. 3'-CMP + H2O <=> Cytidine + Orthophosphate (R02370, EC 3.1.3.6). Catalysed by 5'/3'-nucleotidase: Spico_1231.
- Globoside <=> alpha-D-Galactosyl-(1->4)-beta-D-galactosyl-(1->4)-beta-D-glucosyl-(1<->1)-ceramide. alpha-D-Galactosyl-(1->4)-beta-D-galactosyl-(1->4)-beta-D-glucosyl-(1<->1)-ceramide + N-Acetyl-D-galactosamine <=> Globoside + H2O (R04184, EC 3.2.1.52). Catalysed by hexosaminidase: Spico_0897.
- alpha-D-Galactosyl-(1->4)-beta-D-galactosyl-(1->4)-beta-D-glucosyl-(1<->1)-ceramide <=> Lactosylceramide. alpha-D-Galactosyl-(1->4)-beta-D-galactosyl-(1->4)-beta-D-glucosyl-(1<->1)-ceramide + H2O <=> D-Galactose + Lactosylceramide (R03618, EC 3.2.1.22). Catalysed by alpha-galactosidase: Spico_0769, Spico_1068.
- N-Acetyl-D-galactosaminyl-(N-acetylneuraminyl)-D-galactosyl-D-glucosylceramide <=> GM3. N-Acetyl-D-galactosaminyl-(N-acetylneuraminyl)-D-galactosyl-D-glucosylceramide + H2O <=> GM3 + N-Acetyl-D-galactosamine (R04586, EC 3.2.1.52). Catalysed by hexosaminidase: Spico_0897.
- 5-Hydroxyindoleacetaldehyde <=> 5-Hydroxyindoleacetate. 5-Hydroxyindoleacetaldehyde + NAD+ + H2O <=> 5-Hydroxyindoleacetate + H+ + NADH (R04903, EC 1.2.1.3). Catalysed by aldehyde dehydrogenase (NAD+): Spico_0892.
- L-Selenocysteine <=> L-Selenocystathionine. O-Phosphorylhomoserine + L-Selenocysteine <=> L-Selenocystathionine + Orthophosphate (R04944, EC 2.5.1.48). Catalysed by cystathionine gamma-synthase: Spico_1380.
- L-Selenocystathionine <=> Selenohomocysteine. L-Selenocystathionine + H2O <=> Selenohomocysteine + Ammonia + Pyruvate (R04941, EC 4.4.1.13). Catalysed by cysteine-S-conjugate beta-lyase: Spico_1433.
- Selenohomocysteine <=> L-Selenomethionine. Selenohomocysteine + 5-Methyltetrahydropteroyltri-L-glutamate <=> L-Selenomethionine + Tetrahydropteroyltri-L-glutamate (R09365, EC 2.1.1.14). Catalysed by 5-methyltetrahydropteroyltriglutamate--homocysteine methyltransferase: Spico_0502.
- L-Selenomethionine <=> Selenomethionyl-tRNA(Met). ATP + L-Selenomethionine + tRNA(Met) <=> AMP + Diphosphate + Selenomethionyl-tRNA(Met) (R04773, EC 6.1.1.10). Catalysed by methionyl-tRNA synthetase: Spico_0705.
- L-Selenocysteine <=> L-Selenocystathionine. O-Succinyl-L-homoserine + L-Selenocysteine <=> L-Selenocystathionine + Succinate (R04946, EC 2.5.1.48). Catalysed by cystathionine gamma-synthase: Spico_1380.
- GA2 <=> Lactosylceramide. GA2 + H2O <=> Lactosylceramide + N-Acetyl-D-galactosamine (R03492, EC 3.2.1.52). Catalysed by hexosaminidase: Spico_0897.
- 2',3'-Cyclic GMP <=> Guanosine 3'-phosphate. 2',3'-Cyclic GMP + H2O <=> Guanosine 3'-phosphate (R05135, EC 3.1.4.16). Catalysed by 2',3'-cyclic-nucleotide 2'-phosphodiesterase: Spico_1688.
- Guanosine 3'-phosphate <=> Guanosine. Guanosine 3'-phosphate + H2O <=> Guanosine + Orthophosphate (R02148, EC 3.1.3.6). Catalysed by 5'/3'-nucleotidase: Spico_1231.
- trans-3-Chloroacrylic acid <=> trans-3-Chloroallyl aldehyde. trans-3-Chloroallyl aldehyde + H2O <=> trans-3-Chloroacrylic acid + 2 H+ (R05237, EC 1.2.1.3). Catalysed by aldehyde dehydrogenase (NAD+): Spico_0892.
- trans-3-Chloroallyl aldehyde <=> trans-3-Chloro-2-propene-1-ol. trans-3-Chloro-2-propene-1-ol + NAD+ <=> trans-3-Chloroallyl aldehyde + NADH + H+ (R05233, EC 1.1.1.1). Catalysed by acetaldehyde dehydrogenase / alcohol dehydrogenase: alcohol dehydrogenase AdhE.
- cis-3-Chloroacrylic acid <=> cis-3-Chloroallyl aldehyde. cis-3-Chloroallyl aldehyde + H2O <=> cis-3-Chloroacrylic acid + 2 H+ (R05238, EC 1.2.1.3). Catalysed by aldehyde dehydrogenase (NAD+): Spico_0892.
- cis-3-Chloroallyl aldehyde <=> cis-3-Chloro-2-propene-1-ol. cis-3-Chloro-2-propene-1-ol + NAD+ <=> cis-3-Chloroallyl aldehyde + NADH + H+ (R05234, EC 1.1.1.1). Catalysed by acetaldehyde dehydrogenase / alcohol dehydrogenase: alcohol dehydrogenase AdhE.
- Chloroacetic acid <=> Chloroacetaldehyde. Chloroacetaldehyde + NAD+ + H2O <=> Chloroacetic acid + NADH + H+ (R05286, EC 1.2.1.3). Catalysed by aldehyde dehydrogenase (NAD+): Spico_0892.
- Chloroacetic acid <=> Glycolate. Chloroacetic acid + H2O <=> Glycolate + Hydrochloric acid (R05287, EC 3.8.1.2). Catalysed by 2-haloacid dehalogenase: Spico_1429.
- Sorbitol 6-phosphate <=> Sorbose 1-phosphate. Sorbitol 6-phosphate + NADP+ <=> Sorbose 1-phosphate + NADPH + H+ (R03234, EC 1.1.1.-). Catalysed by L-sorbose 1-phosphate reductase: Spico_1648.
- Sorbitol 6-phosphate <=> D-Fructose 6-phosphate. Sorbitol 6-phosphate + NAD+ <=> D-Fructose 6-phosphate + NADH + H+ (R07133, EC 1.1.1.140). Catalysed by sorbitol-6-phosphate 2-dehydrogenase: Spico_1649.
- L-Allothreonine <=> Glycine. L-Allothreonine <=> Glycine + Acetaldehyde (R06171, EC 4.1.2.48). Catalysed by threonine aldolase: Spico_1432.
- (R)-Lipoate <=> Lipoyl-AMP. ATP + (R)-Lipoate <=> Diphosphate + Lipoyl-AMP (R07770, EC 6.3.1.20). Catalysed by lipoate---protein ligase: Spico_1213.
- 1D-chiro-Inositol <=> 1-Keto-D-chiro-inositol. 1D-chiro-Inositol + NAD+ <=> 1-Keto-D-chiro-inositol + NADH + H+ (R09951, EC 1.1.1.369). Catalysed by myo-inositol 2-dehydrogenase / D-chiro-inositol 1-dehydrogenase: Spico_0082.
- Linamarin <=> Acetone cyanohydrin. Linamarin + H2O <=> Acetone cyanohydrin + beta-D-Glucose (R10040, EC 3.2.1.21). Catalysed by beta-glucosidase: Spico_0720; beta-glucosidase: Spico_0747, Spico_0770.
- Propan-2-ol <=> Acetone. Acetone + NADPH + H+ <=> Propan-2-ol + NADP+ (R01550, EC 1.1.1.80). Catalysed by isopropanol dehydrogenase (NADP+): Spico_1615.
- (S)-2-Aminobutanoate <=> 2-Oxobutanoate. (S)-2-Aminobutanoate + 2-Oxoglutarate <=> 2-Oxobutanoate + L-Glutamate (R10991, EC 2.6.1.42). Catalysed by branched-chain amino acid aminotransferase: Spico_1331, Spico_1617.
- (R)-Lipoate <=> Enzyme N6-(lipoyl)lysine. ATP + (R)-Lipoate + [Lipoyl-carrier protein]-L-lysine <=> Protein N6-(lipoyl)lysine + AMP + Diphosphate (R11143, EC 6.3.1.20). Catalysed by lipoate---protein ligase: Spico_1213.
- Isomaltose <=> D-Glucose. Isomaltose + H2O <=> alpha-D-Glucose + D-Glucose (R01718, EC 3.2.1.10). Catalysed by oligo-1,6-glucosidase: Spico_0768.
- (R)-Lipoate <=> Lipoylprotein. ATP + (R)-Lipoate + Glycine cleavage system H <=> Lipoylprotein + AMP + Diphosphate (R12433, EC 6.3.1.20). Catalysed by lipoate---protein ligase: Spico_1213.
- Dihydrolipoate <=> Dihydrolipoyl-AMP. ATP + Dihydrolipoate <=> Dihydrolipoyl-AMP + Diphosphate (R12434). Catalysed by lipoate---protein ligase: Spico_1213.
- Daidzin <=> Daidzein. Daidzin + H2O <=> Daidzein + beta-D-Glucose (R13051, EC 3.2.1.21). Catalysed by beta-glucosidase: Spico_0720; beta-glucosidase: Spico_0747, Spico_0770.
- Acyl-[acyl-carrier protein] + Malonyl-[acyl-carrier protein] <=> 3-Oxoacyl-[acyl-carrier protein] + CO2 + Acyl-carrier protein (R02768, EC 2.3.1.179). Catalysed by 3-oxoacyl-[acyl-carrier-protein] synthase II: Spico_1560.

Other genes on the map
- Spico_0757: V-type ATP synthase alpha chain [K02117; EC 7.1.2.2, 7.2.2.1]
- Spico_0756: V-type ATP synthase beta chain [K02118]
- Spico_0762: H+transporting two-sector ATPase C (AC39) subunit [K02119]
- Spico_0755: V-type ATP synthase subunit D [K02120]
- Spico_0758: H+transporting two-sector ATPase E subunit [K02121]
- Spico_0759: Vacuolar H+transporting two-sector ATPase F subunit [K02122]
- Spico_0761: V-type ATPase 116 kDa subunit [K02123]
- Spico_0760: H+transporting two-sector ATPase C subunit [K02124]
- Spico_1664: RbsD or FucU transport [K02431; EC 5.1.3.29]
- Spico_0284: glucosamine-6-phosphate deaminase [K02564; EC 3.5.99.6]
- Spico_0641: Peptidoglycan glycosyltransferase [K03587; EC 3.4.16.4]

Name of this pathway: Metabolic pathways - Parasphaerochaeta coccoides
KEGG pathway scc01100

Modules complete in this genome
- Valine/isoleucine biosynthesis, pyruvate => valine / 2-oxobutanoate => isoleucine (M00019)
- Cysteine biosynthesis, serine => cysteine (M00021)
- Shikimate pathway, phosphoenolpyruvate + erythrose-4P => chorismate (M00022)
- Histidine biosynthesis, PRPP => histidine (M00026)
- Ornithine biosynthesis, glutamate => ornithine (M00028)
- De novo pyrimidine biosynthesis, glutamine (+ PRPP) => UMP (M00051)
- beta-Oxidation, acyl-CoA synthesis (M00086)
- Glucuronate degradation, glucuronate => pyruvate + glyceraldehyde-3P (M00061)
- C1-unit interconversion, prokaryotes (M00140)
- Glycolysis, core module involving three-carbon compounds (M00002)
- PRPP biosynthesis, ribose-5P => PRPP (M00005)
- Glycolysis (Embden-Meyerhof pathway), glucose => pyruvate (M00001)
- Proline biosynthesis, glutamate => proline (M00015)
- Methionine biosynthesis, aspartate => homoserine => methionine (M00017)
- Threonine biosynthesis, aspartate => homoserine => threonine (M00018)
- Glycine cleavage system (M00621)
- Isoleucine biosynthesis, threonine => 2-oxobutanoate => isoleucine (M00570)
- Galacturonate degradation, bacteria, galacturonate => pyruvate + glyceraldehyde-3P (M00631)
- Phosphate acetyltransferase-acetate kinase pathway, acetyl-CoA => acetate (M00579)
- Leucine biosynthesis, 2-oxoisovalerate => 2-oxoisocaproate (M00432)
- Fatty acid biosynthesis, elongation (M00083)
- Pyruvate oxidation, pyruvate => acetyl-CoA (M00307)
- Arginine biosynthesis, ornithine => arginine (M00844)
- Glycogen biosynthesis, glucose-1P => glycogen/starch (M00854)

Related pathways
- Glycolysis / Gluconeogenesis; Citrate cycle (TCA cycle); Pentose phosphate pathway; Pentose and glucuronate interconversions; Fructose and mannose metabolism; Galactose metabolism; Ascorbate and aldarate metabolism; Fatty acid biosynthesis; Fatty acid degradation; Mycolic acid biosynthesis; Ubiquinone and other terpenoid-quinone biosynthesis; Oxidative phosphorylation; Arginine biosynthesis; Purine metabolism; Pyrimidine metabolism; Alanine, aspartate and glutamate metabolism; Glycine, serine and threonine metabolism; Monobactam biosynthesis; Cysteine and methionine metabolism; Valine, leucine and isoleucine degradation; Valine, leucine and isoleucine biosynthesis; Lysine biosynthesis; Lysine degradation; Arginine and proline metabolism; Carbapenem biosynthesis; Histidine metabolism; Tyrosine metabolism; Phenylalanine metabolism; Tryptophan metabolism; Phenylalanine, tyrosine and tryptophan biosynthesis; Novobiocin biosynthesis; Taurine and hypotaurine metabolism; Selenocompound metabolism; Cyanoamino acid metabolism; D-Amino acid metabolism; Glutathione metabolism; Starch and sucrose metabolism; Other glycan degradation; Amino sugar and nucleotide sugar metabolism; Streptomycin biosynthesis; Neomycin, kanamycin and gentamicin biosynthesis; Biosynthesis of various nucleotide sugars; Exopolysaccharide biosynthesis; Peptidoglycan biosynthesis; Teichoic acid biosynthesis; Glycerolipid metabolism; Inositol phosphate metabolism; Glycerophospholipid metabolism; Sphingolipid metabolism; Pyruvate metabolism; Chloroalkane and chloroalkene degradation; Naphthalene degradation; Glyoxylate and dicarboxylate metabolism; Propanoate metabolism; Butanoate metabolism; C5-Branched dibasic acid metabolism; One carbon pool by folate; Methane metabolism; Carbon fixation by Calvin cycle; Other carbon fixation pathways; Thiamine metabolism; Riboflavin metabolism; Vitamin B6 metabolism; Nicotinate and nicotinamide metabolism; Pantothenate and CoA biosynthesis; Biotin metabolism; Lipoic acid metabolism; Folate biosynthesis; Porphyrin metabolism; Terpenoid backbone biosynthesis; Nitrogen metabolism; Sulfur metabolism; Degradation of flavonoids; Biosynthesis of various plant secondary metabolites
